Psychrobacter_cryohalolentis_S24_bc20__testmultiplegenomes.RAST.fbamodel (TheMEMOLab/SalmonMicrobialGenomeAtlas_SMGA): Propanoate metabolism
Organism: Psychrobacter cryohalolentis
9 reactions and 11 genes.
The model file names no subsystems; reactions are grouped by the subsystem or pathway that their identifiers have in BiGG, VMH, KEGG or MetaCyc, so a group may be only a fragment of its pathway.

reaction | equation | compartment | EC | gene rule | PMID
2S 3R 3 hydroxybutane 1 2 3 tricarboxylate pyruvate lyase succinate forming | Methylisocitrate <-> Pyruvate + Succinate | cytosol_0 | 4.1.3.30 | Psychrobacter_cryohalolentis_S24_bc20__testmultiplegenomes.RAST.CDS.1443 | -
Propionyladenylate CoA propionyltransferase | CoA + Propionyladenylate -> AMP + H+ + Propionyl-CoA | cytosol_0 | 6.2.1.1, 6.2.1.17 | Psychrobacter_cryohalolentis_S24_bc20__testmultiplegenomes.RAST.CDS.216 | -
propanoyl CoA phosphate propanoyltransferase | Phosphate + Propionyl-CoA <-> CoA + Propionyl phosphate | cytosol_0 | 2.3.1.-, 2.3.1.222, 2.3.1.8 | Psychrobacter_cryohalolentis_S24_bc20__testmultiplegenomes.RAST.CDS.241 | -
propanoyl CoA oxaloacetate C propanoyltransferase thioester hydrolysing 1 carboxyethyl forming | H2O + Oxaloacetate + Propionyl-CoA -> CoA + H+ + 2-Methylcitrate | cytosol_0 | 2.3.3.5, 4.1.3.31 | Psychrobacter_cryohalolentis_S24_bc20__testmultiplegenomes.RAST.CDS.1442 | -
2-Hydroxybutane-1,2,3-tricarboxylate hydro-lyase | 2-Methylcitrate <-> H2O + cis-2-Methylaconitate | cytosol_0 | 4.2.1.79 | Psychrobacter_cryohalolentis_S24_bc20__testmultiplegenomes.RAST.CDS.1433 | -
(2S,3R)-3-Hydroxybutane-1,2,3-tricarboxylate hydro-lyase | Methylisocitrate <-> H2O + cis-2-Methylaconitate | cytosol_0 | 4.2.1.99 | Psychrobacter_cryohalolentis_S24_bc20__testmultiplegenomes.RAST.CDS.819 | -
Propanoate:CoA ligase (ADP-forming) | ATP + CoA + Propionate -> ADP + Phosphate + Propionyl-CoA | cytosol_0 | 6.2.1.13 | Psychrobacter_cryohalolentis_S24_bc20__testmultiplegenomes.RAST.CDS.1649 | -
aldose reductase (methylglyoxal) | NADPH + H+ + 2-Oxopropanal <-> NADP + Acetol | cytosol_0 | 1.1.1.- | Psychrobacter_cryohalolentis_S24_bc20__testmultiplegenomes.RAST.CDS.1130 | -
Propane-1,3-diol:NAD+ 1-oxidoreductase | NADH + H+ + Propanal <-> NAD + Optal | cytosol_0 | 1.1.1.1, 1.1.1.202 | Psychrobacter_cryohalolentis_S24_bc20__testmultiplegenomes.RAST.CDS.1553 or Psychrobacter_cryohalolentis_S24_bc20__testmultiplegenomes.RAST.CDS.2579 or Psychrobacter_cryohalolentis_S24_bc20__testmultiplegenomes.RAST.CDS.983 | -

Genes: Psychrobacter_cryohalolentis_S24_bc20__testmultiplegenomes.RAST.CDS.241, Psychrobacter_cryohalolentis_S24_bc20__testmultiplegenomes.RAST.CDS.1442, Psychrobacter_cryohalolentis_S24_bc20__testmultiplegenomes.RAST.CDS.1443, Psychrobacter_cryohalolentis_S24_bc20__testmultiplegenomes.RAST.CDS.216, Psychrobacter_cryohalolentis_S24_bc20__testmultiplegenomes.RAST.CDS.1649, Psychrobacter_cryohalolentis_S24_bc20__testmultiplegenomes.RAST.CDS.1433, Psychrobacter_cryohalolentis_S24_bc20__testmultiplegenomes.RAST.CDS.819, Psychrobacter_cryohalolentis_S24_bc20__testmultiplegenomes.RAST.CDS.1130, Psychrobacter_cryohalolentis_S24_bc20__testmultiplegenomes.RAST.CDS.1553, Psychrobacter_cryohalolentis_S24_bc20__testmultiplegenomes.RAST.CDS.2579, Psychrobacter_cryohalolentis_S24_bc20__testmultiplegenomes.RAST.CDS.983